Pathway: Sulfur cycle - Staphylococcus aureus subsp. aureus ST228/18341 (MRSA)
KEGG pathway saux01320
Organism: Staphylococcus aureus subsp. aureus ST228/18341 (MRSA) (Prokaryotes > Bacteria > Bacilli > Staphylococcus)
Genes are placed on KEGG's reference pathway by orthology. The organism may not use every step.
Class: Pathway map

Sulfur is one of the six most common chemical elements CHNOPS that constitute living organisms. This map shows a biogeochemical cycle of sulfur compounds and how different microorganisms are responsible for chemical transformations under different environments including atmospheric, hydrospheric and lithospheric environments. Details of chemical reactions and responsible enzymes are shown in map00920 for Sulfur metabolism. Here chemical transformations are represented by KEGG modules, including sulfur reduction from elemental sulfur to hydrogen sulfide by sulfur-reducing bacteria and archaea, sulfide oxidation from hydrogen sulfide to elemental sulfur by sulfur-oxidizing phototrophs, sulfur oxidataion from thiosulfate to sulfate by sulfur-oxidizing chemotrophs, dissimilatory sulfate reduction by sulfate-reducing bacteria and archaea, and assimilatory sulfate reduction by both prokaryotes and eukaryotes excluding animals.

Reactions:
- Sulfite => Hydrogen sulfide. Hydrogen sulfide + 3 NADP+ + 3 H2O <=> Sulfite + 3 NADPH + 3 H+ (R00858, EC 1.8.1.2). Catalysed by sulfite reductase (NADPH) flavoprotein alpha-component: SAI6T6_1019530.
- Hydrogen sulfide => L-Cysteine. O-Acetyl-L-serine + Hydrogen sulfide <=> L-Cysteine + Acetate (R00897, EC 2.5.1.47). Catalysed by cysteine synthase: cysK (SAI6T6_1003800).

Modules complete in this genome:
- Cysteine biosynthesis, serine => cysteine (M00021)
